AGORA2 Escherichia coli P0299917 9: Glycolysis/gluconeogenesis
Organism: Escherichia coli P0299917 9
33 reactions and 44 genes.

reaction | equation | compartment | EC | gene rule | PMID
6PHBG: 6-phospho-beta-glucosidase | H2O + Salicin 6-phosphate -> 2-(Hydroxymethyl)phenol + D-Glucose 6-phosphate | cytosol | 3.2.1.86 | ECP02999179_RS18930 or ECP02999179_RS23490 or ECP02999179_RS11700 | -
G6PI: alpha-D-Glucose 6-phosphate ketol-isomerase | D-Glucose 6-phosphate <-> beta-D-glucose 6-phosphate | cytosol | 5.3.1.9 | ECP02999179_RS25425 | -
G6PI3: beta-D-Glucose 6-phosphate ketol-isomerase | beta-D-glucose 6-phosphate <-> D-Fructose 6-phosphate | cytosol | 5.3.1.9 | ECP02999179_RS25425 | -
PFK: Phosphofructokinase | ATP + D-Fructose 6-phosphate -> ADP + D-Fructose 1,6-bisphosphate + H+ | cytosol | 2.7.1.11 | 1116055.3.2519_23.peg or 1116055.3.4890_22.peg | -
FBA: Fructose-Bisphosphate Aldolase | D-Fructose 1,6-bisphosphate <-> Dihydroxyacetone phosphate + Glyceraldehyde 3-phosphate | cytosol | 4.1.2.13 | 1116055.3.2904_4.peg or 1116055.3.3748_5.peg | -
TPI: Triose-Phosphate Isomerase | Dihydroxyacetone phosphate <-> Glyceraldehyde 3-phosphate | cytosol | 5.3.1.1 | 1116055.3.4894_45.peg | -
GAPD: Glyceraldehyde-3-Phosphate Dehydrogenase | Glyceraldehyde 3-phosphate + NAD+ + phosphate <-> 3-Phospho-D-glyceroyl phosphate + H+ + NADH | cytosol | 1.2.1.12, 1.2.1.59 | 1116055.3.2156_11.peg | -
ACYP: Acylphosphatase | 3-Phospho-D-glyceroyl phosphate + H2O -> 3-Phospho-D-glycerate + H+ + phosphate | cytosol | 3.6.1.7 | ECP02999179_RS08170 | -
PGK: Phosphoglycerate Kinase | 3-Phospho-D-glycerate + ATP <-> 3-Phospho-D-glyceroyl phosphate + ADP | cytosol | 2.7.2.3 | 1116055.3.3749_30.peg | -
PGM: Phosphoglycerate Mutase | D-Glycerate 2-phosphate <-> 3-Phospho-D-glycerate | cytosol | 5.4.2.1, 5.4.2.11, 5.4.2.12 | 1116055.3.1261_33.peg or 1116055.3.5451_33.peg | -
FBP: Fructose-Bisphosphatase | D-Fructose 1,6-bisphosphate + H2O -> D-Fructose 6-phosphate + phosphate | cytosol | 3.1.3.11 | 1116055.3.3758_10.peg or 1116055.3.4900_10.peg or 1116055.3.5228_8.peg | -
PGI: Glucose-6-Phosphate Isomerase | D-Glucose 6-phosphate <-> D-Fructose 6-phosphate | cytosol | 5.3.1.9 | 1116055.3.5010_27.peg | -
PGMT2: phosphoglucomutase | beta D-Glucose 1-phosphate <-> beta-D-glucose 6-phosphate | cytosol | 5.4.2.2 | ECP02999179_RS10635 | -
PGMT: Phosphoglucomutase | D-Glucose 1-phosphate <-> D-Glucose 6-phosphate | cytosol | 5.4.2.2, 5.4.2.5, 5.4.2.8 | ECP02999179_RS06185 | -
6PHBG2: Salicin 6 phosphate glucohydrolase | H2O + Salicin 6-phosphate -> 2-(Hydroxymethyl)phenol + beta-D-glucose 6-phosphate | cytosol | 3.2.1.86 | (ECP02999179_RS02240 or ECP02999179_RS17795 or ECP02999179_RS17830) or (ECP02999179_RS11700 or ECP02999179_RS23490 or ECP02999179_RS18930) | -
AB6PGH: Arbutin 6-phosphate glucohydrolase | Arbutin 6-phosphate + H2O -> D-Glucose 6-phosphate + Hydroquinone | cytosol | 3.2.1.86 | ECP02999179_RS18930 or ECP02999179_RS23490 or ECP02999179_RS11700 | -
AB6PGH2: Arbutin 6-phosphate glucohydrolase | Arbutin 6-phosphate + H2O -> beta-D-glucose 6-phosphate + Hydroquinone | cytosol | 3.2.1.86 | (ECP02999179_RS17795 or ECP02999179_RS02240 or ECP02999179_RS17830) or (ECP02999179_RS11700 or ECP02999179_RS23490 or ECP02999179_RS18930) | -
ACS: Acetyl Coenzyme A Synthetase | Acetate + ATP + CoA -> Acetyl-CoA + AMP + Diphosphate | cytosol | 6.2.1.1 | ECP02999179_RS25670 | -
PDHbr: pyruvate dehydrogenase (dihydrolipoamide) reversible | S-Acetyldihydrolipoamide + CoA <-> Acetyl-CoA + dihydrolipoamide | cytosol | 2.3.1.12 | ECP02999179_RS03100 | -
PDHc: pyruvate dehydrogenase (dihydrolipoamide dehydrogenase) | dihydrolipoamide + NAD+ -> H+ + lipoamide + NADH | cytosol | 1.8.1.4 | ECP02999179_RS03105 or ECP02999179_RS03105 or ECP02999179_RS04110 | -
ALCD2x: alcohol dehydrogenase (ethanol) | Ethanol + NAD+ <-> Acetaldehyde + H+ + NADH | cytosol | 1.1.1.1, 1.1.1.71 | ECP02999179_RS31165 or ECP02999179_RS11395 or ECP02999179_RS26730 or ECP02999179_RS22765 or ECP02999179_RS30190 or ECP02999179_RS10215 | -
BGLA1: 6-phospho-beta-glucosidase | 6-Phospho-beta-D-glucosyl-(1,4)-D-glucose + H2O -> D-Glucose 6-phosphate + D-glucose | cytosol | 3.2.1.86 | ECP02999179_RS11700 or ECP02999179_RS23490 or ECP02999179_RS18930 | -
GALM1r: aldose 1-epimerase (glucose), reversible | beta D-glucose <-> D-glucose | cytosol | 5.1.3.3 | ECP02999179_RS06530 | -
HEX1: Hexokinase (D-Glucose:ATP) | ATP + D-glucose -> ADP + D-Glucose 6-phosphate + H+ | cytosol | 2.7.1.1, 2.7.1.2 | ECP02999179_RS16220 | -
ENO: Enolase | D-Glycerate 2-phosphate <-> H2O + Phosphoenolpyruvate | cytosol | 4.2.1.11 | 1116055.3.3587_3.peg | -
PYK: Pyruvate Kinase | ADP + H+ + Phosphoenolpyruvate -> ATP + Pyruvate | cytosol | 2.7.1.40 | 1116055.3.2469_36.peg or 1116055.3.2653_36.peg | -
LDH_L: L-Lactate Dehydrogenase | L-lactate + NAD+ <-> H+ + NADH + Pyruvate | cytosol | 1.1.1.27 | ECP02999179_RS22880 | -
PPS: phosphoenolpyruvate synthase | ATP + H2O + Pyruvate -> AMP + 2 H+ + Phosphoenolpyruvate + phosphate | cytosol | 2.7.9.2 | ECP02999179_RS12775 | -
FRUK: fructose-1-phosphate kinase | ATP + D-Fructose 1-phosphate -> ADP + D-Fructose 1,6-bisphosphate + H+ | cytosol | 2.7.1.56 | ECP02999179_RS15215 and unknown gene | -
G1PPi: Glucose-1-phosphatase, irreversible | D-Glucose 1-phosphate + H2O -> D-glucose + phosphate | cytosol | - | ECP02999179_RS08910 | -
GLGC: glucose-1-phosphate adenylyltransferase | ATP + D-Glucose 1-phosphate + H+ -> ADP alpha-D-glucoside(2-) + Diphosphate | cytosol | 2.7.7.27 | unknown gene and ECP02999179_RS21745 | -
HEXb: ATPD-glucose 6-phosphotransferase | ATP + beta D-glucose -> ADP + beta-D-glucose 6-phosphate + H+ | cytosol | 2.7.1.1 | ECP02999179_RS16220 | -
PFK_2: Phosphofructokinase | ATP + D-Tagatose 6-phosphate -> ADP + H+ + D-Tagatose 1,6-biphosphate | cytosol | 2.7.1.11 | (ECP02999179_RS15215 and unknown gene) or ECP02999179_RS24800 | -

Genes: ECP02999179_RS18930, ECP02999179_RS23490, ECP02999179_RS11700, ECP02999179_RS02240, ECP02999179_RS17795, ECP02999179_RS17830, ECP02999179_RS25670, ECP02999179_RS08170, ECP02999179_RS31165, ECP02999179_RS11395, ECP02999179_RS26730, ECP02999179_RS22765, ECP02999179_RS30190, ECP02999179_RS10215, 1116055.3.3587_3.peg, 1116055.3.2904_4.peg, 1116055.3.3748_5.peg, 1116055.3.3758_10.peg, 1116055.3.4900_10.peg, 1116055.3.5228_8.peg, ECP02999179_RS15215, ECP02999179_RS08910, ECP02999179_RS25425, ECP02999179_RS06530, 1116055.3.2156_11.peg, ECP02999179_RS21745, ECP02999179_RS16220, ECP02999179_RS22880, ECP02999179_RS03100, ECP02999179_RS03105, ECP02999179_RS04110, 1116055.3.2519_23.peg, 1116055.3.4890_22.peg, ECP02999179_RS24800, 1116055.3.5010_27.peg, 1116055.3.3749_30.peg, 1116055.3.1261_33.peg, 1116055.3.5451_33.peg, ECP02999179_RS06185, ECP02999179_RS10635, ECP02999179_RS12775, 1116055.3.2469_36.peg, 1116055.3.2653_36.peg, 1116055.3.4894_45.peg